Path2Models BMID000000140262: Terpenoid backbone biosynthesis
Organism: Corynebacterium pseudotuberculosis 3/99-5
17 reactions and 24 genes.
The model assigns no subsystems; reactions are grouped by the KEGG pathway of their KEGG reaction, so a group may be only a fragment of its pathway. Arrows are two-way because the pipeline did not curate directions.

1. 1-Deoxy-D-xylulose-5-phosphate pyruvate-lyase (carboxylating) (MNXR1819_i), EC 2.2.1.7
   H(+) + pyruvate + D-glyceraldehyde 3-phosphate ⇌ CO(2) + 1-deoxy-D-xylulose 5-phosphate(2-)  (intracellular)
   Genes: Cp3995_1225 or MetaCyc_GJTM_1133_MONOMER or MetaCyc_GJTM_1263_MONOMER

2. 1-Deoxy-D-xylulose-5-phosphate isomeroreductase (MNXR1818_i), EC 1.1.1.267
   H(+) + NADPH + 1-deoxy-D-xylulose 5-phosphate(2-) ⇌ 2-C-methyl-D-erythritol 4-phosphate(2-) + NADP(+)  (intracellular)
   Genes: Cp3995_1337 or MetaCyc_GJTM_1375_MONOMER

3. CTP: 2-C-Methyl-D-erythritol 4-phosphate cytidylyltransferase (MNXR3483_i), EC 2.7.7.60
   H(+) + diphosphate(3-) + 4-CDP-2-C-methyl-D-erythritol(2-) ⇌ H(+) + 2-C-methyl-D-erythritol 4-phosphate(2-) + CTP(3-)  (intracellular)
   Genes: Cp3995_1808 or MetaCyc_GJTM_1865_MONOMER

4. dimethyallyl diphosphate:NADP+ oxidoreductase (MNXR57608_i), EC 1.17.1.2
   Dimethylallyl diphosphate + H2O + NADP(+) ⇌ H(+) + NADPH + 1-hydroxy-2-methyl-2-(E)-butenyl 4-diphosphate  (intracellular)
   Genes: Cp3995_0754 or MetaCyc_GJTM_777_MONOMER

5. (E)-4-hydroxy-3-methylbut-2-en-1-yl-diphosphate:oxidized ferredoxin oxidoreductase (hydrating) (MNXR57061_i), EC 1.17.7.1
   H(+) + 2-C-methyl-D-erythritol 2,4-cyclic diphosphate(2-) + 2 reduced ferredoxin ⇌ 2 oxidized ferredoxin + H2O + 1-hydroxy-2-methyl-2-(E)-butenyl 4-diphosphate  (intracellular)
   Genes: Cp3995_1335 or MetaCyc_GJTM_1373_MONOMER

6. R08210 (MNXR55241_i), EC 1.17.1.2
   Dimethylallyl diphosphate + H2O + NAD(+) ⇌ H(+) + NADH(2-) + 1-hydroxy-2-methyl-2-(E)-butenyl 4-diphosphate  (intracellular)
   Genes: Cp3995_0754

7. isopentenyl-diphosphate:NAD(P)+ oxidoreductase (MNXR57060_i), EC 1.17.1.2
   H2O + NADP(+) + Isopentenyl diphosphate ⇌ H(+) + NADPH + 1-hydroxy-2-methyl-2-(E)-butenyl 4-diphosphate  (intracellular)
   Genes: Cp3995_0754 or MetaCyc_GJTM_777_MONOMER

8. isopentenyl-diphosphate:NAD+ oxidoreductase (MNXR55660_i), EC 1.17.1.2
   H2O + NAD(+) + Isopentenyl diphosphate ⇌ H(+) + NADH(2-) + 1-hydroxy-2-methyl-2-(E)-butenyl 4-diphosphate  (intracellular)
   Genes: Cp3995_0754

9. ATP:4-(Cytidine 5'-diphospho)-2-C-methyl-D-erythritol 2-phosphotransferase (MNXR1102_i), EC 2.7.1.148
   H(+) + 4-CDP-2-C-methyl-D-erythritol 2-phosphate + ADP ⇌ 4-CDP-2-C-methyl-D-erythritol(2-) + ATP  (intracellular)
   Genes: Cp3995_0694 or MetaCyc_GJTM_715_MONOMER

10. 2-Phospho-4-(cytidine 5'-diphospho)-2-C-methyl-D-erythritol CMP-lyase (cyclizing) (MNXR3474_i), EC 4.6.1.12
   4-CDP-2-C-methyl-D-erythritol 2-phosphate ⇌ 2-C-methyl-D-erythritol 2,4-cyclic diphosphate(2-) + CMP  (intracellular)
   Genes: Cp3995_1807 or MetaCyc_GJTM_1864_MONOMER

11. Isopentenyl-diphosphate delta3-delta2-isomerase (MNXR55657_i), EC 5.3.3.2
   Dimethylallyl diphosphate ⇌ Isopentenyl diphosphate  (intracellular)
   Genes: Cp3995_1581 or MetaCyc_GJTM_1622_MONOMER

12. GPPSYN-RXN (MNXR55238_i), EC 2.5.1.1, 2.5.1.10, 2.5.1.29
   Dimethylallyl diphosphate + Isopentenyl diphosphate ⇌ Geranyl diphosphate + diphosphate(3-)  (intracellular)
   Genes: Cp3995_1447

13. Z-farnesyl diphosphate synthase (MNXR57259_i), EC 2.5.1.68
   3 H(+) + Geranyl diphosphate + Isopentenyl diphosphate ⇌ diphosphate(3-) + (2Z,6E)-Farnesyl diphosphate  (intracellular)
   Genes: Cp3995_0737

14. Geranyl-diphosphate:isopentenyl-diphosphate geranyltrans-transferase (MNXR55607_i), EC 2.5.1.1, 2.5.1.10, 2.5.1.29
   Geranyl diphosphate + Isopentenyl diphosphate ⇌ diphosphate(3-) + Farnesyl diphosphate  (intracellular)
   Genes: Cp3995_1447

15. (2E,6E)-farnesyl-diphosphate:isopentenyl-diphosphate cistransferase (adding 8 isopentenyl units) (MNXR55990_i), EC 2.5.1.31
   Farnesyl diphosphate + 8 Isopentenyl diphosphate ⇌ 8 diphosphate(3-) + Undecaprenyl diphosphate  (intracellular)
   Genes: Cp3995_1562 or MetaCyc_GJTM_760_MONOMER or MetaCyc_GJTM_1603_MONOMER

16. trans,trans-Farnesyl-diphosphate:isopentenyl-diphosphate farnesyltranstransferase (MNXR55435_i), EC 2.5.1.29
   Farnesyl diphosphate + Isopentenyl diphosphate ⇌ diphosphate(3-) + Geranylgeranyl diphosphate  (intracellular)
   Genes: Cp3995_1447 or MetaCyc_GJTM_1485_MONOMER

17. (2E,6E)-farnesyl-diphosphate:isopentenyl-diphosphate farnesyltranstransferase (adding 4 isopentenyl units) (MNXR57009_i), EC 2.5.1.30
   Farnesyl diphosphate + 4 Isopentenyl diphosphate ⇌ 4 diphosphate(3-) + all-trans-Heptaprenyl diphosphate  (intracellular)
   Genes: Cp3995_0306

Genes: Cp3995_1225, MetaCyc_GJTM_1133_MONOMER, MetaCyc_GJTM_1263_MONOMER, Cp3995_1337, MetaCyc_GJTM_1375_MONOMER, Cp3995_1808, MetaCyc_GJTM_1865_MONOMER, Cp3995_0694, MetaCyc_GJTM_715_MONOMER, Cp3995_1807, MetaCyc_GJTM_1864_MONOMER, Cp3995_1335, MetaCyc_GJTM_1373_MONOMER, Cp3995_0754, MetaCyc_GJTM_777_MONOMER, Cp3995_1581, MetaCyc_GJTM_1622_MONOMER, Cp3995_1447, Cp3995_0737, Cp3995_1562, MetaCyc_GJTM_760_MONOMER, MetaCyc_GJTM_1603_MONOMER, MetaCyc_GJTM_1485_MONOMER, Cp3995_0306